# De Novo Triacylglycerol Biosynthesis TG(i-22:0/16:0/i-21:0) (PW166801)

Organism: Bos taurus
Category: Metabolic
Propagated by homology from PW042655

## Description
A triglyceride (TG, triacylglycerol, TAG, or triacylglyceride) is an ester derived from glycerol and three fatty acids. Triglycerides are the main constituents of body fat in humans and other animals, as well as vegetable fat. They are also present in the blood to enable the bidirectional transference of adipose fat and blood glucose from the liver, and are a major component of human skin oils. (Wikipedia) De novo biosynthesis of triglycerides is also known as the phosphatidic acid pathway, and it is mainly associated with the liver and adipose tissue. All membrane-localized enzymes are coloured dark green in the image. First, dihydroxyacetone phosphate (or glycerone phosphate) from glycolysis is used by the cytosolic enzyme glycerol-3-phosphate dehydrogenase [NAD(+)] to synthesize sn-glycerol 3-phosphate. Second, the mitochondrial outer membrane enzyme glycerol-3-phosphate acyltransferase esterifies an acyl-group to the sn-1 position of sn-glycerol 3-phosphate to form 1-acyl-sn-glycerol 3-phosphate (lysophosphatidic acid or LPA). The next three steps are localized to the endoplasmic reticulum membrane. The enzyme 1-acyl-sn-glycerol-3-phosphate acyltransferase converts LPA into phosphatidic acid (1,2-diacyl-sn-glycerol 3-phosphate) by esterifying an acyl-group to the sn-2 position of the glycerol backbone. Next, magnesium-dependent phosphatidate phosphatase catalyzes the conversion of phosphatidic acid into diacylglycerol. Last, the enzyme diacylglycerol O-acyltransferase synthesizes triacylglycerol from diacylglycerol and a fatty acyl-CoA.

## Reactions among these elements
1. PA(i-22:0/16:0) + Water => DG(i-22:0/16:0/0:0) + Phosphate; enzyme: Phosphatidate phosphatase
2. DG(i-22:0/16:0/0:0) + Isoheneicosanoyl-CoA => TG(i-22:0/16:0/i-21:0) + Coenzyme A; enzyme: Diacylglycerol O-acyltransferase
3. Dihydroxyacetone phosphate + NADH => Glycerol 3-phosphate + NAD; enzyme: Glycerol-3-phosphate dehydrogenase [NAD(+)], cytoplasmic (GPD1)
4. Isodocosanoyl-CoA + Glycerol 3-phosphate => Coenzyme A + LysoPA(i-22:0/0:0); enzyme: Glycerol-3-phosphate acyltransferase (GNPAT)

## Proteins
Glycerol-3-phosphate dehydrogenase [NAD(+)], cytoplasmic (GPD1, Q5EA88)

## Metabolites
Coenzyme A; DG(i-22:0/16:0/0:0); Dihydroxyacetone phosphate; Glycerol 3-phosphate; Hydrogen Ion; Isodocosanoyl-CoA; Isoheneicosanoyl-CoA; LysoPA(i-22:0/0:0); NAD; NADH; PA(i-22:0/16:0); Phosphate; TG(i-22:0/16:0/i-21:0); Water